Tryptophan metabolism in an organism or community that the file does not name
Subsystem of SRR9275430.asm1 (Gibbons-Lab/2021_microbiome_course_data), a genome-scale metabolic model of an organism or community that the file does not name. It holds 3 reactions and 5 genes.
The model file names no subsystems; reactions are grouped by the subsystem or pathway that their identifiers have in BiGG, VMH, KEGG or MetaCyc, so a group may be only a fragment of its pathway.

1. Aldehyde dehydrogenase (indole-3-acetaldehyde, NAD) (ALDD20x), EC 1.2.1.3
   H2O + Indole 3 acetaldehyde + NAD+ → 2 H+ + Indole 3 acetate + NADH  (cytosol)
   Genes: k141_62_131
   Rhea 30867, 30868; KEGG R02678; MetaNetX MNXR95744

2. ODH2E
   2 Oxoadipate + CoA + NAD+ → CO2 + Glutaryl-CoA mitochondria + NADH  (cytosol)

3. Tryptophan transaminase (TRPTA), EC 2.6.1.27
   2-Oxoglutarate + L-Tryptophan ⇌ L-Glutamate + Indolepyruvate  (cytosol)
   Genes: k141_27_20 or k141_57_5 or k141_58_21 or k141_62_150
   Rhea 14093, 14094; KEGG R00684; MetaNetX MNXR104947

Genes: k141_62_131, k141_27_20, k141_57_5, k141_58_21, k141_62_150